Lysine biosynthesis in an organism or community that the file does not name
Subsystem of Cellulomonas_0 (cgj-tang/MAMBO_MCMC_run), a genome-scale metabolic model of an organism or community that the file does not name. It holds 10 reactions and 8 genes.
The model file names no subsystems; reactions are grouped by the subsystem or pathway that their identifiers have in BiGG, VMH, KEGG or MetaCyc, so a group may be only a fragment of its pathway.

reaction | equation | compartment | EC | gene rule | PMID
rxn01973_c0: N-Succinyl-LL-2,6-diaminoheptanedioate amidohydrolase | H2O + N-Succinyl-L-2,6-diaminopimelate <-> Succinate + LL-2,6-Diaminopimelate | cytosol_0 | 3.5.1.18 | kb|g.1537.peg.1145 | -
rxn01974_c0: LL-2,6-Diaminoheptanedioate 2-epimerase | LL-2,6-Diaminopimelate <-> meso-2,6-Diaminopimelate | cytosol_0 | 5.1.1.7 | kb|g.1537.peg.2231 | -
rxn00313_c0: meso-2,6-Diaminoheptanedioate carboxy-lyase | H+ + meso-2,6-Diaminopimelate -> CO2 + L-Lysine | cytosol_0 | 4.1.1.20 | kb|g.1537.peg.1544 | -
rxn02011_c0: UDP-N-acetylmuramoyl-L-alanyl-D-glutamate:meso-2,6- | ATP + meso-2,6-Diaminopimelate + UDP-N-acetylmuramoyl-L-alanyl-D-glutamate -> ADP + Phosphate + H+ + UDP-N-acetylmuramoyl-L-alanyl-D-gamma-glutamyl-meso-2-6-diaminopimelate | cytosol_0 | 6.3.2.13 | unknown gene | -
rxn03164_c0: UDP-N-acetylmuramoyl-L-alanyl-D-glutamyl-meso-2,6- | ATP + Ala-Ala + UDP-N-acetylmuramoyl-L-alanyl-D-gamma-glutamyl-meso-2-6-diaminopimelate -> ADP + Phosphate + H+ + UDP-N-acetylmuramoyl-L-alanyl-D-glutamyl-6-carboxy-L-lysyl-D-alanyl- D-alanine | cytosol_0 | 6.3.2.10, 6.3.2.15 | kb|g.1537.peg.985 | -
rxn01972_c0: N6-Acetyl-LL-2,6-diaminoheptanedioate amidohydrolase | H2O + N-acetyl-LL-2,6-diaminopimelate <-> Acetate + LL-2,6-Diaminopimelate | cytosol_0 | 3.5.1.47 | kb|g.1537.peg.2489 | -
rxn03087_c0: N-Succinyl-L-2,6-diaminoheptanedioate:2-ocoglytarate | 2-Oxoglutarate + N-Succinyl-L-2,6-diaminopimelate <-> L-Glutamate + N-Succinyl-L-2-amino-6-oxopimelate | cytosol_0 | 2.6.1.17 | (kb|g.1537.peg.2915) or (kb|g.1537.peg.1216) | -
rxn03012_c0: rxn03012 | L-2-Amino-6-oxopimelate -> H2O + H+ + tetrahydrodipicolinate | cytosol_0 | 3.5.99.- | unknown gene | -
rxn02929_c0: 2,3,4,5-Tetrahydrodipicolinate:NADP+ oxidoreductase | NADP + tetrahydrodipicolinate <-> NADPH + H+ + Dihydrodipicolinate | cytosol_0 | 1.3.1.26 | kb|g.1537.peg.3057 | -
rxn03031_c0: Succinyl-CoA:2,3,4,5-tetrahydropyridine-2,6-dicarboxylate | H2O + Succinyl-CoA + tetrahydrodipicolinate -> CoA + N-Succinyl-L-2-amino-6-oxopimelate | cytosol_0 | 2.3.1.117 | unknown gene | -

Genes: kb|g.1537.peg.985, kb|g.1537.peg.2231, kb|g.1537.peg.1145, kb|g.1537.peg.1544, kb|g.1537.peg.2489, kb|g.1537.peg.3057, kb|g.1537.peg.2915, kb|g.1537.peg.1216